Automatically generated from KEGG database (eljungqvist/eciGEL): Inositol phosphate metabolism
Organism: an organism or community that the file does not name
10 reactions and 5 genes.

reaction | equation | compartment | EC | gene rule | PMID
R01185: 1D-myo-inositol 1-phosphate phosphohydrolase | H2O + Inositol 1-phosphate + 0.019399 prot_AKU27581.1 -> Orthophosphate + myo-Inositol | cytosol | 3.1.3.25 | IB49_15620 | -
R01186: 1D-myo-inositol 4-phosphate phosphohydrolase | H2O + myo-Inositol 4-phosphate + 0.269376 prot_AKU27581.1 -> Orthophosphate + myo-Inositol | cytosol | 3.1.3.25 | IB49_15620 | -
R05378: 2-Deoxy-5-keto-D-gluconic acid 6-phosphate Dihydroxyacetone phosphate-lyase | 2-Deoxy-5-keto-D-gluconic acid 6-phosphate + 1.16064 prot_AKU26644.1 -> Glycerone phosphate + 3-Oxopropanoate | cytosol | 4.1.2.29 | IB49_09485 | -
R05378_REV: 2-Deoxy-5-keto-D-gluconic acid 6-phosphate Dihydroxyacetone phosphate-lyase (reversible) | Glycerone phosphate + 3-Oxopropanoate + 0.0644876 prot_AKU26644.1 -> 2-Deoxy-5-keto-D-gluconic acid 6-phosphate | cytosol | 4.1.2.29 | IB49_09485 | -
R05661_REV: ATP:5-dehydro-2-deoxy-D-gluconate 6-phosphotransferase (reversible) | ADP + 2-Deoxy-5-keto-D-gluconic acid 6-phosphate + 0.812627 prot_AKU25408.1 -> ATP + 2-Deoxy-5-keto-D-gluconic acid | cytosol | 2.7.1.92 | IB49_01640 | -
R05661: ATP:5-dehydro-2-deoxy-D-gluconate 6-phosphotransferase | ATP + 2-Deoxy-5-keto-D-gluconic acid + 1.39112 prot_AKU25408.1 -> ADP + 2-Deoxy-5-keto-D-gluconic acid 6-phosphate | cytosol | 2.7.1.92 | IB49_01640 | -
R09951: 1D-chiro-inositol:NAD+ oxidoreductase | NAD+ + 1D-chiro-Inositol + 0.670867 prot_AKU25504.1 -> NADH + H+ + 1-Keto-D-chiro-inositol | cytosol | 1.1.1.369 | IB49_02295 | -
R09951_REV: 1D-chiro-inositol:NAD+ oxidoreductase (reversible) | NADH + H+ + 1-Keto-D-chiro-inositol + 0.0492447 prot_AKU25504.1 -> NAD+ + 1D-chiro-Inositol | cytosol | 1.1.1.369 | IB49_02295 | -
R09954: scyllo-inositol:NADP+ oxidoreductase | NADP+ + scyllo-Inositol + 0.0816146 prot_AKU26504.1 -> NADPH + H+ + 2,4,6/3,5-Pentahydroxycyclohexanone | cytosol | 1.1.1.371, 1.1.1.- | IB49_08635 | -
R09954_REV: scyllo-inositol:NADP+ oxidoreductase (reversible) | NADPH + H+ + 2,4,6/3,5-Pentahydroxycyclohexanone + 0.270906 prot_AKU26504.1 -> NADP+ + scyllo-Inositol | cytosol | 1.1.1.371, 1.1.1.- | IB49_08635 | -

Genes: IB49_15620, IB49_09485, IB49_01640, IB49_02295, IB49_08635